Tyrosine metabolism in Neisseria subflava
Subsystem of 28449.59 (emmamglass/Bacterial_Pathogens_GENRE_Database), a genome-scale metabolic model of Neisseria subflava. It holds 5 reactions and 6 genes.
The model file names no subsystems; reactions are grouped by the subsystem or pathway that their identifiers have in BiGG, VMH, KEGG or MetaCyc, so a group may be only a fragment of its pathway.
Gene identifiers with a prefix, such as nfv:FAH67_08100, appear to be sequence matches in KEGG and can belong to other species.

reaction | equation | compartment | EC | gene rule | PMID
3,4-Dihydroxyphenylglycolaldehyde Reductase | 3,4-Dihydroxymandelaldehyde + NADH + H+ <-> 3,4-Dihydroxyphenylethyleneglycol + NAD | cytosol | 1.1.1.1 | nfv:FAH67_08100 or nfv:FAH67_06175 or nmt:NMV_1092 or std:SPPN_10495 | -
3-Hydroxyphenylacetate,NADH:oxygen oxidoreductase (3-hydroxylating) | 3-Hydroxyphenylacetate + NADH + O2 + H+ -> Homoprotocatechuate + H2O + NAD | cytosol | 1.14.13.3, 1.14.14.9 | nsf:FAH66_10430 | -
4-hydroxyphenylacetate,NADH:oxygen oxidoreductase (3-hydroxylating) | 4-Hydroxyphenylacetate + NADH + O2 + H+ -> Homoprotocatechuate + H2O + NAD | cytosol | 1.14.13.3, 1.14.14.9 | nsf:FAH66_10430 | -
rxn02883 | 2-Oxohept-3-enedioate + H2O <-> 2,4-Dihydroxyhept-2-enedioate | cytosol | 4.2.1.- | bpt:Bpet2634 | -
2,4-dihydroxyhept-2-enedioate hydro-lyase | 2-Hydroxyhepta-2,4-dienedioate + H2O <-> 2,4-Dihydroxyhept-2-enedioate | cytosol | 4.2.1.- | bpt:Bpet2634 | -

Genes: nfv:FAH67_08100, nfv:FAH67_06175, nmt:NMV_1092, std:SPPN_10495, nsf:FAH66_10430, bpt:Bpet2634